Pseudomonas_putida_OUS82_RAST_fbamodel_SEED_model (opencobra/COBRA.papers): Histidine metabolism
Organism: Pseudomonas putida OUS82
16 reactions and 30 genes.
The model file names no subsystems; reactions are grouped by the subsystem or pathway that their identifiers have in BiGG, VMH, KEGG or MetaCyc, so a group may be only a fragment of its pathway.

- 2-Oxoglutarate + L-histidinol-phosphate ⇌ L-Glutamate + imidazole acetol-phosphate in the cytosol_0. 5-Amino-2-oxopentanoate:2-oxoglutarate aminotransferase (EC 2.6.1.9), encoded by Pseudomonas_putida_OUS82.RAST.CDS.2536.
- H2O + N-Formyl-L-glutamate ⇌ L-Glutamate + Formate in the cytosol_0. N-Formyl-L-glutamate amidohydrolase (EC 3.5.1.68), encoded by Pseudomonas_putida_OUS82.RAST.CDS.252.
- ATP + PRPP → PPi + H+ + Phosphoribosyl-ATP in the cytosol_0. 1 5 phospho D ribosyl ATP diphosphate phospho alpha D ribosyl transferase (EC 2.4.2.17), encoded by Pseudomonas_putida_OUS82.RAST.CDS.2534 or Pseudomonas_putida_OUS82.RAST.CDS.396.
- H2O + Phosphoribosyl-ATP → PPi + 2 H+ + Phosphoribosyl-AMP in the cytosol_0. Phosphoribosyl-ATP pyrophosphohydrolase (EC 3.6.1.31), encoded by Pseudomonas_putida_OUS82.RAST.CDS.268 and Pseudomonas_putida_OUS82.RAST.CDS.267.
- H2O + Phosphoribosyl-AMP ⇌ phosphoribosylformiminoaicar-phosphate in the cytosol_0. 1-(5-phospho-D-ribosyl)-AMP 1,6-hydrolase (EC 3.5.4.19), encoded by Pseudomonas_putida_OUS82.RAST.CDS.268 and Pseudomonas_putida_OUS82.RAST.CDS.267.
- H+ + phosphoribosylformiminoaicar-phosphate ⇌ phosphoribulosylformimino-AICAR-phosphate in the cytosol_0. N 5 Phospho D ribosylformimino 5 amino 1 5 phospho D ribosyl 4 imidazolecarboxamide ketol isomerase (EC 5.3.1.16), encoded by Pseudomonas_putida_OUS82.RAST.CDS.2138.
- L-Glutamine + phosphoribulosylformimino-AICAR-phosphate → L-Glutamate + 2 H+ + D-erythro-imidazol-glycerol-phosphate + AICAR in the cytosol_0. Imidazole-glycerol-3-phosphate synthase (EC 2.4.2.-, 4.1.3.-, 4.3.2.10), encoded by Pseudomonas_putida_OUS82.RAST.CDS.2139 and Pseudomonas_putida_OUS82.RAST.CDS.2136.
- D-erythro-imidazol-glycerol-phosphate → H2O + imidazole acetol-phosphate in the cytosol_0. D-erythro-1-(Imidazol-4-yl)glycerol 3-phosphate hydro-lyase (EC 4.2.1.19), encoded by Pseudomonas_putida_OUS82.RAST.CDS.2135.
- H2O + L-histidinol-phosphate → Phosphate + L-Histidinol in the cytosol_0. L-Histidinol-phosphate phosphohydrolase (EC 3.1.3.15), encoded by Pseudomonas_putida_OUS82.RAST.CDS.1562 or Pseudomonas_putida_OUS82.RAST.CDS.4300.
- NAD + L-Histidinol ⇌ NADH + H+ + L-Histidinal in the cytosol_0. L-Histidinol:NAD+ oxidoreductase (EC 1.1.1.23), encoded by Pseudomonas_putida_OUS82.RAST.CDS.2535.
- H2O + NAD + L-Histidinal → NADH + 2 H+ + L-Histidine in the cytosol_0. L-Histidinal:NAD+ oxidoreductase (EC 1.1.1.23), encoded by Pseudomonas_putida_OUS82.RAST.CDS.2535.
- L-Histidine → NH3 + Urocanate in the cytosol_0. L histidine ammonia lyase urocanate forming (EC 4.3.1.3), encoded by Pseudomonas_putida_OUS82.RAST.CDS.249.
- H+ + 4-Imidazolone-5-propanoate ⇌ H2O + Urocanate in the cytosol_0. 4,5-Dihydro-4-oxo-5-imidazolepropanoate hydro-lyase (EC 4.2.1.49), encoded by Pseudomonas_putida_OUS82.RAST.CDS.248 or Pseudomonas_putida_OUS82.RAST.CDS.589.
- H2O + H+ + 4-Imidazolone-5-propanoate → N-Formimino-L-glutamate in the cytosol_0. 4-imidazolone-5-propanoate amidohydrolase (EC 3.5.2.7), encoded by Pseudomonas_putida_OUS82.RAST.CDS.251.
- H2O + N-Formimino-L-glutamate ⇌ NH3 + N-Formyl-L-glutamate in the cytosol_0. N-Formimino-L-glutamate iminohydrolase (EC 3.5.3.13), encoded by Pseudomonas_putida_OUS82.RAST.CDS.245.
- H2O + NAD + Imidazole acetaldehyde → NADH + 2 H+ + 4-Imidazoleacetate in the cytosol_0. Imidazole acetaldehyde:NAD+ oxidoreductase (EC 1.2.1.3), encoded by Pseudomonas_putida_OUS82.RAST.CDS.3056 or Pseudomonas_putida_OUS82.RAST.CDS.3992 or Pseudomonas_putida_OUS82.RAST.CDS.1892 or Pseudomonas_putida_OUS82.RAST.CDS.2313 or Pseudomonas_putida_OUS82.RAST.CDS.792 or Pseudomonas_putida_OUS82.RAST.CDS.1945 or Pseudomonas_putida_OUS82.RAST.CDS.4013 or Pseudomonas_putida_OUS82.RAST.CDS.5234 or Pseudomonas_putida_OUS82.RAST.CDS.4835 or Pseudomonas_putida_OUS82.RAST.CDS.4488 or Pseudomonas_putida_OUS82.RAST.CDS.1711 or Pseudomonas_putida_OUS82.RAST.CDS.2928.